# Nitrogen cycle - Enterobacter sp. DSM 30060
KEGG pathway ens01310
Organism: Enterobacter sp. DSM 30060 (Prokaryotes > Bacteria > Enterobacteria > Enterobacter)
The steps and any description are KEGG's general ones. This genome's genes are matched to them by orthology.
Class: Pathway map

[Dissimilatory nitrate reduction, nitrate => ammonia (module M00530, complete in this genome)]
(1) Nitrate => Nitrite. Nitrite + Acceptor + H2O <=> Nitrate + Reduced acceptor (R00798, EC 1.7.99.-). Catalysed by nitrate reductase / nitrite oxidoreductase, alpha subunit: HWQ15_19920, HWQ15_21120; nitrate reductase / nitrite oxidoreductase, beta subunit: narH (HWQ15_19925), narH (HWQ15_21115); assimilatory nitrate reductase catalytic subunit: HWQ15_21145; nitrate reductase gamma subunit: narI (HWQ15_19935), narI (HWQ15_21105). Alternatively: Nitrate + Hydroquinone <=> Nitrite + Quinone + H2O (R09497, EC 1.7.5.1). Catalysed by nitrate reductase / nitrite oxidoreductase, alpha subunit: HWQ15_19920, HWQ15_21120; nitrate reductase / nitrite oxidoreductase, beta subunit: narH; nitrate reductase gamma subunit: narI.
(2) Nitrite => Ammonia. Ammonia + 3 NAD+ + 2 H2O <=> Nitrite + 3 NADH + 3 H+ (R00787, EC 1.7.1.15, 1.7.1.4). Catalysed by nitrite reductase [NAD(P)H]: nirD (HWQ15_21150); nitrite reductase (NADH) large subunit: HWQ15_06185; nitrite reductase (NADH) small subunit: nirD (HWQ15_06190).

[Modules complete in this genome]
Assimilatory nitrate reduction, nitrate => ammonia (M00531)
Dissimilatory nitrate reduction, nitrate => ammonia (M00530)
